Biotin metabolism in Escherichia coli H299
Subsystem of AGORA2 Escherichia coli H299, a genome-scale metabolic model of Escherichia coli H299, version 2.01. It holds 19 reactions and 12 genes.

reaction | equation | compartment | EC | gene rule | PMID
AOXSr: 8-amino-7-oxononanoate synthase | L-alanine + proton + Pimeloyl-CoA <=> 8-Amino-7-oxononanoate + Carbon dioxide + Coenzyme A | cytosol | 2.3.1.47 | - | -
AMAOTr: adenosylmethionine-8-amino-7-oxononanoate transaminase | 8-Amino-7-oxononanoate + S-Adenosyl-L-methionine <=> S-Adenosyl-4-methylthio-2-oxobutanoate + 7,8-Diaminononanoate | cytosol | 2.6.1.62 | 656393.3.1525.peg | -
DBTS: dethiobiotin synthase | ATP + Carbon dioxide + 7,8-Diaminononanoate => ADP + Dethiobiotin + 3 proton + hydrogenphosphate | cytosol | 6.3.3.3 | 656393.3.1529.peg or 656393.3.2382.peg | -
BTS4: Biotin synthase | S-Adenosyl-L-methionine + Dethiobiotin + Sulfur => Biotin + 5-Deoxyadenosine + proton + L-methionine | cytosol | 2.8.1.6 | 656393.3.1526.peg | -
BAAH: Biotin-amide amidohydrolase | Biotin amide + Water <=> Biotin + Ammonium | cytosol | - | ECOG_RS01515 or WP_001295506.1 | -
BSORx: Biotin sulfoxide reductase | d-biotin d-sulfoxide + proton + Nicotinamide adenine dinucleotide - reduced => Biotin + Water + Nicotinamide adenine dinucleotide | cytosol | 1.-.-.- | ECOG_RS03860 | -
BSORy: Biotin sulfoxide reductase | d-biotin d-sulfoxide + proton + Nicotinamide adenine dinucleotide phosphate - reduced => Biotin + Water + Nicotinamide adenine dinucleotide phosphate | cytosol | 1.-.-.- | ECOG_RS03860 | -
BTNCLi: biotin-carboxyl-carrier-protein:carbon-dioxide ligase (ADP-forming) | Holocarboxylase (biotin covalent bound to Lys residue of apoC) + ATP + Bicarbonate => ADP + Carboxybiotin-carboxyl-carrier protein + proton + hydrogenphosphate | cytosol | - | (ECOG_RS01440 and ECOG_RS05385 and unknown gene and ECOG_RS05390) or WP_000815523.1 | -
BTND1: Biotinidase (Biotin) | Biocytin + Water => Biotin + L-lysine | cytosol | 3.5.1.12 | WP_001295506.1 or ECOG_RS01515 | -
MALCOAMT: Malonyl-CoA methyltransferase BioC | S-Adenosyl-L-methionine + Malonyl-CoA => S-Adenosyl-L-homocysteine + Malonyl-CoA methyl ester | cytosol | 2.1.1.197 | - | -
MALCOACD: Malonyl-CoA condensation catalyzed by FabH | proton + Malonyl-[acyl-carrier protein] + Malonyl-CoA methyl ester => 3-ketoglutaryl-ACP methyl ester + Carbon dioxide + Coenzyme A | cytosol | - | - | -
3OAACPR1: 3-ketoacyl-ACP-reductase (FabG) | 3-ketoglutaryl-ACP methyl ester + proton + Nicotinamide adenine dinucleotide phosphate - reduced => 3-hydroxyglutaryl-ACP methyl ester + Nicotinamide adenine dinucleotide phosphate | cytosol | - | - | -
3HACPR1: 3-hydroxyacyl-ACP-dehydratase (FabZ) | 3-hydroxyglutaryl-ACP methyl ester => Enoylglutaryl-ACP methyl ester + Water | cytosol | - | - | -
EACPR1: Enoyl-ACP-reductase (FabI) | Enoylglutaryl-ACP methyl ester + proton + Nicotinamide adenine dinucleotide phosphate - reduced => Glutaryl-ACP methyl ester + Nicotinamide adenine dinucleotide phosphate | cytosol | - | - | -
GACPCD: Glutaryl-ACP condensation catalyzed by FabB or FabF | Glutaryl-ACP methyl ester + proton + Malonyl-[acyl-carrier protein] => 3-ketopimeloyl-ACP methyl ester + acyl carrier protein + Carbon dioxide | cytosol | - | - | -
3OAACPR2: 3-ketoacyl-ACP-reductase (FabG) | 3-ketopimeloyl-ACP methyl ester + proton + Nicotinamide adenine dinucleotide phosphate - reduced => 3-hydroxypimeloyl-ACP methyl ester + Nicotinamide adenine dinucleotide phosphate | cytosol | - | - | -
3HACPR2: 3-hydroxyacyl-ACP-dehydratase (FabZ) | 3-hydroxypimeloyl-ACP methyl ester => Enoylpimeloyl-ACP methyl ester + Water | cytosol | - | - | -
EACPR2: Enoyl-ACP-reductase (FabI) | Enoylpimeloyl-ACP methyl ester + proton + Nicotinamide adenine dinucleotide phosphate - reduced => Nicotinamide adenine dinucleotide phosphate + Pimeloyl-ACP methyl ester | cytosol | - | - | -
PMACPME: Cleavage of ester from pimeloyl-ACP methyl ester (BioH) | Water + Pimeloyl-ACP methyl ester => proton + methanol + Pimeloyl-ACP | cytosol | 3.1.1.85 | 656393.3.4464_4.peg | -

Genes: 656393.3.1525.peg, ECOG_RS01515, WP_001295506.1, ECOG_RS03860, ECOG_RS01440, ECOG_RS05385, ECOG_RS05390, WP_000815523.1, 656393.3.1526.peg, 656393.3.1529.peg, 656393.3.2382.peg, 656393.3.4464_4.peg